One subsystem of 1598147.0 (lanl/friendlyNets), a genome-scale metabolic model of Planococcus faecalis: 121 reactions and 160 genes.
The model file names no subsystems; reactions are grouped by the subsystem or pathway that their identifiers have in BiGG, VMH, KEGG or MetaCyc, so a group may be only a fragment of its pathway.

1. Transport of dicarboxylates, extracellular, EC 2.A.56.-.-
   H+ [extracellular space] + Fumarate [extracellular space] <=> Fumarate [cytosol] + H+ [cytosol]
   Genes: WP_058386077.1 or WP_071154134.1 or WP_058383986.1

2. hydrogenase (ubiquinone-8: 2 protons) (periplasm), EC 1.18.99.1
   H2 [cytosol] + Ubiquinone-8 [cytosol] + 2 H+ [cytosol] => Ubiquinol-8 [cytosol] + 2 H+ [extracellular space]
   Genes: WP_058386040.1

3. Transport of succinate, extracellular, EC 2.A.56.-.-
   Succinate [extracellular space] + H+ [extracellular space] <=> Succinate [cytosol] + H+ [cytosol]
   Genes: WP_058386077.1 or WP_071154134.1 or WP_058383986.1

4. L-methionine R-oxide transport via ABC system
   L-methionine R-oxide [extracellular space] + H2O [cytosol] + ATP [cytosol] => L-methionine R-oxide [cytosol] + ADP [cytosol] + Phosphate [cytosol] + H+ [cytosol]
   Genes: (WP_078080695.1 or WP_058385879.1) and (WP_071153781.1 or WP_071153129.1)

5. Lead (Pb+2) ABC transporter
   Pb [cytosol] + H2O [cytosol] + ATP [cytosol] => Pb [extracellular space] + ADP [cytosol] + Phosphate [cytosol] + H+ [cytosol]
   Genes: WP_071153276.1 or WP_071154267.1 or WP_211272191.1 or WP_078080766.1 or WP_071153775.1

6. arsenobetaine transport in via proton symport
   ARSENOBETAINE [extracellular space] + H+ [extracellular space] <=> ARSENOBETAINE [cytosol] + H+ [cytosol]
   Genes: WP_078080770.1 or WP_058386535.1 or WP_078080237.1 or WP_071153458.1

7. oligopeptide-transporting ATPase, EC 3.6.3.23, 3.A.1.5.-
   L-alanylglycine [extracellular space] + H2O [cytosol] + ATP [cytosol] => L-alanylglycine [cytosol] + ADP [cytosol] + Phosphate [cytosol] + H+ [cytosol]
   Genes: WP_078080422.1

8. Dipeptide transport via ABC system (ala-thr), EC 3.A.1.5.-
   ala-L-Thr-L [extracellular space] + H2O [cytosol] + ATP [cytosol] => ala-L-Thr-L [cytosol] + ADP [cytosol] + Phosphate [cytosol] + H+ [cytosol]
   Genes: WP_078080422.1

9. phosphate ABC transporter permease protein
   PPi [cytosol] + H+ [cytosol] => PPi [extracellular space] + H+ [extracellular space]
   Genes: WP_058385987.1

10. Dipeptide transport via ABC system (ala-glu), EC 3.A.1.5.-
   ala-L-glu-L [extracellular space] + H2O [cytosol] + ATP [cytosol] => ala-L-glu-L [cytosol] + ADP [cytosol] + Phosphate [cytosol] + H+ [cytosol]
   Genes: WP_078080422.1

11. salicin transport via PEP:Pyr PTS
   Salicin [extracellular space] + Phosphoenolpyruvate [cytosol] <=> Salicin-6P [cytosol] + Pyruvate [cytosol]
   Genes: WP_071154304.1

12. D-glucosamine transport via PEP:Pyr PTS
   GLUM [extracellular space] + Phosphoenolpyruvate [cytosol] <=> D-Glucosamine phosphate [cytosol] + Pyruvate [cytosol]
   Genes: WP_071154304.1

13. D-fructose transport via PEP:Pyr PTS
   D-Fructose [extracellular space] + Phosphoenolpyruvate [cytosol] <=> D-fructose-1-phosphate [cytosol] + Pyruvate [cytosol]
   Genes: WP_078080413.1 or WP_071153721.1 or WP_078080413.1 or WP_078080413.1 or WP_071154304.1

14. mannitol transport via PEP:Pyr PTS
   D-Mannitol [extracellular space] + Phosphoenolpyruvate [cytosol] <=> D-mannitol-1-phosphate [cytosol] + Pyruvate [cytosol]
   Genes: WP_078080796.1 or WP_071153721.1 or WP_078080796.1 or WP_071154304.1 or WP_078080796.1

15. maltose transport via PEP:Pyr PTS
   Maltose [extracellular space] + Phosphoenolpyruvate [cytosol] <=> maltose-6-phosphate [cytosol] + Pyruvate [cytosol]
   Genes: WP_071154304.1

16. sucrose transport via PEP:Pyr PTS
   Sucrose [extracellular space] + Phosphoenolpyruvate [cytosol] <=> 6-Phosphosucrose [cytosol] + Pyruvate [cytosol]
   Genes: WP_071154304.1

17. Galactitol transport via PEP:Pyr PTS
   Dulcose [extracellular space] + Phosphoenolpyruvate [cytosol] <=> Galactitol 1-phosphate [cytosol] + Pyruvate [cytosol]
   Genes: WP_071154304.1

18. N-Acetyl-D-glucosamine transport via PEP:Pyr PTS
   N-Acetyl-D-glucosamine [extracellular space] + Phosphoenolpyruvate [cytosol] <=> Pyruvate [cytosol] + N-Acetyl-D-glucosamine 6-phosphate [cytosol]
   Genes: WP_071154304.1

19. arbutin transport via PEP:Pyr PTS
   Ursin [extracellular space] + Phosphoenolpyruvate [cytosol] <=> Arbutin-6P [cytosol] + Pyruvate [cytosol]
   Genes: WP_071154304.1

20. D-sorbitol transport via PEP:Pyr PTS (periplasm)
   Sorbitol [extracellular space] + Phosphoenolpyruvate [cytosol] <=> Sorbitol 6-phosphate [cytosol] + Pyruvate [cytosol]
   Genes: WP_071154304.1

21. D-mannose transport via PEP:Pyr PTS
   D-Mannose [extracellular space] + Phosphoenolpyruvate [cytosol] <=> D-mannose-6-phosphate [cytosol] + Pyruvate [cytosol]
   Genes: WP_071154304.1

22. D-glucose transport via PEP:Pyr PTS
   D-Glucose [extracellular space] + Phosphoenolpyruvate [cytosol] <=> Pyruvate [cytosol] + D-glucose-6-phosphate [cytosol]
   Genes: WP_078080499.1 or WP_058385357.1 or WP_006828617.1 or WP_078080795.1 or WP_078080795.1 or WP_071154304.1 or WP_078080795.1

23. trehalose transport via PEP:Pyr PTS
   TRHL [extracellular space] + Phosphoenolpyruvate [cytosol] <=> Trehalose 6-phosphate [cytosol] + Pyruvate [cytosol]
   Genes: WP_071154304.1

24. cellobiose transport via PEP:Pyr PTS
   CELB [extracellular space] + Phosphoenolpyruvate [cytosol] <=> Pyruvate [cytosol] + cellobiose 6-phoshate [cytosol]
   Genes: WP_078080500.1 or WP_058385091.1 or WP_078080501.1

25. N-acetylmuramate transport via PEP:Pyr PTS (periplasm)
   N-Acetylmuramate [extracellular space] + Phosphoenolpyruvate [cytosol] <=> Pyruvate [cytosol] + MurNAc 6-phosphate [cytosol]
   Genes: WP_071153994.1 or WP_071153994.1

26. Na+/Proline-L symporter
   L-Proline [extracellular space] + Na+ [extracellular space] <=> L-Proline [cytosol] + Na+ [cytosol]
   Genes: WP_078080094.1

27. Cadmium-translocating P-type ATPase, EC 3.6.3.3, 3.6.3.46, 3.A.3.-.-
   Cd2+ [cytosol] + H2O [cytosol] + ATP [cytosol] => Cd2+ [extracellular space] + ADP [cytosol] + Phosphate [cytosol] + H+ [cytosol]
   Genes: WP_071153276.1 or WP_071154267.1 or WP_211272191.1 or WP_078080766.1 or WP_071153775.1

28. cadminum transport out via antiport
   H+ [extracellular space] + K+ [extracellular space] + Cd2+ [cytosol] <=> H+ [cytosol] + K+ [cytosol] + Cd2+ [extracellular space]
   Genes: WP_058386616.1

29. Cob(1)alamin transport via ABC system (periplasm), EC 3.6.3.33
   Cbl [extracellular space] + H2O [cytosol] + ATP [cytosol] => Cbl [cytosol] + ADP [cytosol] + Phosphate [cytosol] + H+ [cytosol]
   Genes: WP_071153026.1 or WP_071154695.1 or WP_071153100.1 or WP_058385758.1 or WP_071153099.1

30. Na+/glutamate symport
   L-Glutamate [extracellular space] + Na+ [extracellular space] <=> L-Glutamate [cytosol] + Na+ [cytosol]
   Genes: WP_078080153.1 or WP_078080707.1 or WP_071153782.1

31. GLUt2
   L-Glutamate [extracellular space] + H+ [extracellular space] <=> L-Glutamate [cytosol] + H+ [cytosol]
   Genes: WP_078080707.1 or WP_071153782.1

32. calcium transport in/out via proton antiporter, EC 2.A.19.-.-
   Ca2+ [cytosol] + H+ [extracellular space] <=> Ca2+ [extracellular space] + H+ [cytosol]
   Genes: WP_078080192.1

33. oligopeptide-transporting ATPase, EC 3.6.3.23, 3.A.1.5.-
   Cys-Gly [extracellular space] + H2O [cytosol] + ATP [cytosol] => Cys-Gly [cytosol] + ADP [cytosol] + Phosphate [cytosol] + H+ [cytosol]
   Genes: WP_058385998.1 or WP_071152918.1 or WP_058384317.1 or WP_078080422.1 or WP_071153286.1 or WP_078080075.1 or WP_071153287.1 or WP_071152917.1

34. transport of (r)-3-hydroxybutanoate [extraorganism-cytosol](passive)
   (R)-3-Hydroxybutanoate [extracellular space] <=> (R)-3-Hydroxybutanoate [cytosol]
   Genes: WP_071153707.1 or WP_071153855.1

35. Ammonia transport via diffusion
   NH3 [extracellular space] <=> NH3 [cytosol]
   Genes: WP_071153504.1

36. arginine/ornithine antiporter (periplasm)
   L-Arginine [extracellular space] + Ornithine [cytosol] <=> Ornithine [extracellular space] + L-Arginine [cytosol]
   Genes: WP_071154544.1 or WP_169835256.1

37. ARGt2
   L-Arginine [extracellular space] + H+ [extracellular space] <=> L-Arginine [cytosol] + H+ [cytosol]
   Genes: WP_071152749.1

38. oligopeptide-transporting ATPase, EC 3.6.3.23, 3.A.1.5.-
   Gly-Met [extracellular space] + H2O [cytosol] + ATP [cytosol] => Gly-Met [cytosol] + ADP [cytosol] + Phosphate [cytosol] + H+ [cytosol]
   Genes: WP_078080422.1

39. phosphate-transporting ATPase, EC 3.6.3.27, 3.A.1.7.-, 7.3.2.1
   Phosphate [extracellular space] + H2O [cytosol] + ATP [cytosol] => ADP [cytosol] + 2 Phosphate [cytosol] + H+ [cytosol]
   Genes: WP_071154384.1 or WP_078080181.1 or WP_078080257.1 or WP_071152820.1 or WP_177167580.1 or WP_071153333.1 or WP_071152816.1 or WP_058386447.1 or WP_071154383.1 or WP_071154382.1 or WP_071154381.1 or WP_078080384.1

40. nonpolar-amino-acid-transporting ATPase, EC 3.6.3.22
   L-Methionine [extracellular space] + H2O [cytosol] + ATP [cytosol] => L-Methionine [cytosol] + ADP [cytosol] + Phosphate [cytosol] + H+ [cytosol]
   Genes: WP_058385880.1 or WP_071153130.1 or ((WP_078080695.1 or WP_058385879.1) and (WP_071153781.1 or WP_071153129.1))

41. cytochrome oxidase bo3 (ubiquinol-8: 2.5 protons)
   0.5 O2 [cytosol] + 2.5 H+ [cytosol] + Ubiquinol-8 [cytosol] => H2O [cytosol] + 2.5 H+ [extracellular space] + Ubiquinone-8 [cytosol]
   Genes: WP_179946134.1 or (WP_058386039.1 and WP_058386040.1)

42. Transport of citrate, extracellular, EC 2.A.1.6.-
   Citrate [extracellular space] + H+ [extracellular space] <=> Citrate [cytosol] + H+ [cytosol]
   Genes: WP_071154527.1

43. FE3t4
   fe3 [extracellular space] => fe3 [cytosol]
   Genes: WP_071154538.1 and WP_078080178.1

44. oligopeptide-transporting ATPase, EC 3.6.3.23, 3.A.1.5.-
   ala-L-asp-L [extracellular space] + H2O [cytosol] + ATP [cytosol] => ala-L-asp-L [cytosol] + ADP [cytosol] + Phosphate [cytosol] + H+ [cytosol]
   Genes: WP_078080422.1

45. Transport of deoxycytidine, extracellular
   Deoxycytidine [extracellular space] + H+ [extracellular space] <=> H+ [cytosol] + Deoxycytidine [cytosol]
   Genes: WP_058384162.1

46. Gly-Phe ABC transporters, EC 3.A.1.5.-
   Gly-Phe [extracellular space] + H2O [cytosol] + ATP [cytosol] => ADP [cytosol] + Phosphate [cytosol] + H+ [cytosol] + Gly-Phe [cytosol]
   Genes: WP_078080422.1

47. spermidine transport via ABC system, EC 3.6.3.31
   Spermidine [extracellular space] + H2O [cytosol] + ATP [cytosol] => Spermidine [cytosol] + ADP [cytosol] + Phosphate [cytosol] + H+ [cytosol]
   Genes: WP_058384808.1 or WP_071153582.1 or WP_071153580.1 or WP_071153581.1 or WP_078080161.1 or WP_078080434.1

48. Pantothenate sodium symporter (periplasm)
   PAN [extracellular space] + Na+ [extracellular space] <=> PAN [cytosol] + Na+ [cytosol]
   Genes: WP_058384488.1

49. L-carnitine outward transport (H+ antiport)
   Carnitine [extracellular space] + H+ [extracellular space] <=> Carnitine [cytosol] + H+ [cytosol]
   Genes: WP_078080133.1 or WP_078080135.1

50. D-methionine transport via ABC system, EC 7.4.2.j
   D-Methionine [extracellular space] + H2O [cytosol] + ATP [cytosol] => D-Methionine [cytosol] + ADP [cytosol] + Phosphate [cytosol] + H+ [cytosol]
   Genes: (WP_078080695.1 or WP_058385879.1) and (WP_071153781.1 or WP_071153129.1)

51. Aspartate-H+ symport
   L-Aspartate [extracellular space] + H+ [extracellular space] <=> L-Aspartate [cytosol] + H+ [cytosol]
   Genes: WP_078080707.1 or WP_071153782.1

52. L-alanine transport in via proton symport
   L-Alanine [extracellular space] + H+ [extracellular space] <=> L-Alanine [cytosol] + H+ [cytosol]
   Genes: WP_071153069.1

53. Alanine-Sodium symporter
   L-Alanine [extracellular space] + Na+ [extracellular space] <=> L-Alanine [cytosol] + Na+ [cytosol]
   Genes: WP_071153069.1

54. Butyro-betaine ABC transport
   Butyro-betaine [extracellular space] + H2O [cytosol] + ATP [cytosol] => Butyro-betaine [cytosol] + ADP [cytosol] + Phosphate [cytosol] + H+ [cytosol]
   Genes: WP_058384216.1

55. Gly-Cys ABC transporters, EC 3.A.1.5.-
   Gly-Cys [extracellular space] + H2O [cytosol] + ATP [cytosol] => ADP [cytosol] + Phosphate [cytosol] + H+ [cytosol] + Gly-Cys [cytosol]
   Genes: WP_078080422.1 or WP_071154114.1 or WP_078080701.1 or WP_058386001.1 or WP_058384743.1 or WP_071152919.1 or WP_078080598.1 or WP_058386000.1 or WP_169793196.1 or WP_078080848.1 or WP_058383918.1 or WP_058384744.1

56. putrescine transport via ABC system, EC 3.6.3.31
   Putrescine [extracellular space] + H2O [cytosol] + ATP [cytosol] => Putrescine [cytosol] + ADP [cytosol] + Phosphate [cytosol] + H+ [cytosol]
   Genes: WP_058384808.1 or WP_071153582.1 or WP_071153580.1 or WP_071153581.1 or WP_078080161.1 or WP_078080434.1

57. Xanthine ion-coupled transport, EC 2.A.40.-.-
   XAN [extracellular space] + H+ [extracellular space] <=> H+ [cytosol] + XAN [cytosol]
   Genes: WP_151897504.1 or WP_071154646.1

58. oligopeptide-transporting ATPase, EC 3.6.3.23, 3.A.1.5.-
   Gly-Gln [extracellular space] + H2O [cytosol] + ATP [cytosol] => ADP [cytosol] + Phosphate [cytosol] + H+ [cytosol] + Gly-Gln [cytosol]
   Genes: WP_078080422.1

59. riboflavin transport in via proton symport
   Riboflavin [extracellular space] + H+ [extracellular space] <=> H+ [cytosol] + Riboflavin [cytosol]
   Genes: WP_058385021.1

60. D-alanine transport via proton symport, EC 2.A.3.1.-
   D-Alanine [extracellular space] + H+ [extracellular space] <=> H+ [cytosol] + D-Alanine [cytosol]
   Genes: WP_071153069.1

61. glycine transport in via sodium symport (periplasm)
   Glycine [extracellular space] + Na+ [extracellular space] <=> Glycine [cytosol] + Na+ [cytosol]
   Genes: WP_071154251.1

62. K(+)-importing ATPase, EC 3.6.3.10, 3.6.3.12, 7.2.2.d
   K+ [extracellular space] + H2O [cytosol] + ATP [cytosol] => K+ [cytosol] + ADP [cytosol] + Phosphate [cytosol] + H+ [cytosol]
   Genes: WP_058384120.1 or WP_071152756.1 or WP_071152755.1

63. iron (II) transport via diffusion (extracellular to periplasm)
   Fe2+ [cytosol] <=> Fe2+ [extracellular space]
   Genes: WP_078080179.1

64. Maltose-ABC transport, EC 3.6.3.18, 3.6.3.19, 3.A.1.1.-
   H2O [cytosol] + ATP [cytosol] + Maltose [extracellular space] => ADP [cytosol] + Phosphate [cytosol] + H+ [cytosol] + Maltose [cytosol]
   Genes: WP_245830301.1 or WP_078080435.1 or WP_071152963.1 or WP_078080435.1 or WP_078080397.1

65. Glycine betaine transport via ABC system, EC 3.A.1.12.-
   BET [extracellular space] + H2O [cytosol] + ATP [cytosol] => BET [cytosol] + ADP [cytosol] + Phosphate [cytosol] + H+ [cytosol]
   Genes: WP_058384215.1 or WP_058384217.1 or WP_058384216.1 or WP_078080774.1 or WP_078080099.1 or WP_078080466.1 or WP_071153511.1

66. Glycine betaine transport via proton symport, reversible, EC 2.A.1.6.-
   H+ [extracellular space] + BET [extracellular space] <=> H+ [cytosol] + BET [cytosol]
   Genes: WP_078080770.1 or WP_058386535.1 or WP_078080237.1 or WP_071153458.1 or WP_078080133.1 or WP_078080135.1

67. Inorganic phosphate transporter, EC 2.A.20.-.-
   Phosphate [cytosol] + H+ [cytosol] => Phosphate [extracellular space] + H+ [extracellular space]
   Genes: WP_058385987.1

68. L-tryptophan transport in via proton symport, EC 2.A.3.1.-
   L-Tryptophan [extracellular space] + H+ [extracellular space] <=> L-Tryptophan [cytosol] + H+ [cytosol]
   Genes: WP_058385947.1

69. Gly-Try ABC transporters, EC 3.A.1.5.-
   Gly-Tyr [extracellular space] + H2O [cytosol] + ATP [cytosol] => ADP [cytosol] + Phosphate [cytosol] + H+ [cytosol] + Gly-Tyr [cytosol]
   Genes: WP_078080422.1

70. Proton sodium antiport
   H+ [cytosol] + Na+ [extracellular space] <=> H+ [extracellular space] + Na+ [cytosol]
   Genes: ((WP_078080193.1 or WP_071152896.1) and (WP_071153719.1 or WP_071153788.1 or WP_071153024.1)) or WP_071153719.1 or WP_071153788.1 or WP_071153024.1 or WP_071153156.1

71. nonpolar-amino-acid-transporting ATPase, EC 3.6.3.22
   H2O [cytosol] + ATP [cytosol] + L-Proline [extracellular space] => ADP [cytosol] + Phosphate [cytosol] + H+ [cytosol] + L-Proline [cytosol]
   Genes: WP_078080774.1 or WP_078080099.1 or WP_078080466.1 or WP_071153511.1

72. phosphonate-transporting ATPase, EC 3.6.3.28, 7.3.2.2
   Phosphonate [extracellular space] + H2O [cytosol] + ATP [cytosol] => Phosphonate [cytosol] + ADP [cytosol] + Phosphate [cytosol] + H+ [cytosol]
   Genes: WP_071152838.1 or WP_078080198.1 or WP_071152837.1 or WP_058384037.1 or WP_071152836.1

73. cobalt (Co+2) transport via diffusion (extracellular to periplasm)
   Co2+ [cytosol] <=> Co2+ [extracellular space]
   Genes: WP_071153463.1 or WP_058385157.1

74. arsenobetaine transport in via ABC system
   H2O [cytosol] + ATP [cytosol] + ARSENOBETAINE [extracellular space] => ADP [cytosol] + Phosphate [cytosol] + H+ [cytosol] + ARSENOBETAINE [cytosol]
   Genes: WP_058384216.1

75. L-methionine S-oxide transport via ABC system
   L-Methionine S-oxide [extracellular space] + H2O [cytosol] + ATP [cytosol] => ADP [cytosol] + Phosphate [cytosol] + H+ [cytosol] + L-Methionine S-oxide [cytosol]
   Genes: (WP_078080695.1 or WP_058385879.1) and (WP_071153781.1 or WP_071153129.1)

76. Mercury (Hg+2) ABC transporter (periplasm)
   Hg2+ [cytosol] + H2O [cytosol] + ATP [cytosol] => Hg2+ [extracellular space] + ADP [cytosol] + Phosphate [cytosol] + H+ [cytosol]
   Genes: WP_071153276.1 or WP_071154267.1 or WP_211272191.1 or WP_078080766.1 or WP_071153775.1

77. oligopeptide-transporting ATPase, EC 3.6.3.23, 3.A.1.5.-
   Ala-Leu [extracellular space] + H2O [cytosol] + ATP [cytosol] => ADP [cytosol] + Phosphate [cytosol] + H+ [cytosol] + Ala-Leu [cytosol]
   Genes: WP_078080422.1

78. D-malate transport in via proton symport
   D-Malate [extracellular space] + H+ [extracellular space] <=> H+ [cytosol] + D-Malate [cytosol]
   Genes: WP_058383986.1

79. oligopeptide-transporting ATPase, EC 3.6.3.23
   gly-asp-L [extracellular space] + H2O [cytosol] + ATP [cytosol] => ADP [cytosol] + Phosphate [cytosol] + H+ [cytosol] + gly-asp-L [cytosol]
   Genes: WP_078080422.1

80. phosphate transport in/out via three Na+ symporter, EC 2.A.58.-.-
   Phosphate [extracellular space] + 3 Na+ [extracellular space] <=> Phosphate [cytosol] + 3 Na+ [cytosol]
   Genes: WP_058385535.1

81. cytochrome oxidase bd (menaquinol-8: 2 protons) (periplasm)
   0.5 O2 [cytosol] + 2 H+ [cytosol] + Menaquinol 8 [cytosol] => H2O [cytosol] + 2 H+ [extracellular space] + Menaquinone 8 [cytosol]
   Genes: WP_058386040.1 or WP_179946134.1 or WP_058386039.1

82. monosaccharide-transporting ATPase, EC 3.6.3.17
   D-Ribose [extracellular space] + H2O [cytosol] + ATP [cytosol] => ADP [cytosol] + Phosphate [cytosol] + H+ [cytosol] + D-Ribose [cytosol]
   Genes: WP_071153107.1 or WP_058384300.1 or WP_211272198.1 or WP_071153106.1

83. Hypoxanthine ion-coupled transport
   HYXN [extracellular space] + H+ [extracellular space] <=> H+ [cytosol] + HYXN [cytosol]
   Genes: WP_071153652.1 or WP_071152716.1

84. Crotono-betaine ABC transport
   crotonobetaine [extracellular space] + H2O [cytosol] + ATP [cytosol] => crotonobetaine [cytosol] + ADP [cytosol] + Phosphate [cytosol] + H+ [cytosol]
   Genes: WP_058384216.1

85. Dipeptide transport via ABC system (gly-pro-L), EC 3.A.1.5.-
   gly-pro-L [extracellular space] + H2O [cytosol] + ATP [cytosol] => ADP [cytosol] + Phosphate [cytosol] + H+ [cytosol] + gly-pro-L [cytosol]
   Genes: WP_078080422.1

86. sulfate transport in via proton symport, EC 2.A.53.-.-
   Sulfate [extracellular space] + H+ [extracellular space] <=> Sulfate [cytosol] + H+ [cytosol]
   Genes: WP_058386416.1

87. Gly-Leu ABC transporters, EC 3.A.1.5.-
   Gly-Leu [extracellular space] + H2O [cytosol] + ATP [cytosol] => ADP [cytosol] + Phosphate [cytosol] + H+ [cytosol] + Gly-Leu [cytosol]
   Genes: WP_078080422.1

88. Biotin ABC transporter
   BIOT [extracellular space] + H2O [cytosol] + ATP [cytosol] => ADP [cytosol] + Phosphate [cytosol] + H+ [cytosol] + BIOT [cytosol]
   Genes: WP_058386083.1

89. ABC-type manganese permease complex, EC 3.6.3.35, 3.A.1.15.-, 7.2.2.c
   Mn2+ [extracellular space] + H2O [cytosol] + ATP [cytosol] => Mn2+ [cytosol] + ADP [cytosol] + Phosphate [cytosol] + H+ [cytosol]
   Genes: WP_071154593.1 and WP_071154592.1 and WP_143039561.1

90. Vitamin ABC transport
   Vitamin B12 [extracellular space] + H2O [cytosol] + ATP [cytosol] => Vitamin B12 [cytosol] + ADP [cytosol] + Phosphate [cytosol] + H+ [cytosol]
   Genes: WP_071153026.1 or WP_071154695.1 or WP_071153100.1 or WP_058385758.1 or WP_071153099.1

91. choline transport via proton symport (periplasm)
   Choline [extracellular space] + H+ [extracellular space] <=> H+ [cytosol] + Choline [cytosol]
   Genes: WP_078080133.1 or WP_078080135.1

92. Dipeptide transport via ABC system (gly-glu)
   gly-glu-L [extracellular space] + H2O [cytosol] + ATP [cytosol] => ADP [cytosol] + Phosphate [cytosol] + H+ [cytosol] + gly-glu-L [cytosol]
   Genes: WP_078080422.1

93. oligopeptide-transporting ATPase, EC 3.6.3.23, 3.A.1.5.-
   Ala-Gln [extracellular space] + H2O [cytosol] + ATP [cytosol] => ADP [cytosol] + Phosphate [cytosol] + H+ [cytosol] + Ala-Gln [cytosol]
   Genes: WP_078080422.1

94. Uracil permease, EC 2.A.40.-.-
   Uracil [extracellular space] + H+ [extracellular space] <=> H+ [cytosol] + Uracil [cytosol]
   Genes: WP_078080571.1 or WP_078080571.1

95. ATP phosphohydrolase (polar-amino-acid-importing), EC 3.6.3.21, 7.4.2.1
   L-Glutamine [extracellular space] + H2O [cytosol] + ATP [cytosol] => ADP [cytosol] + Phosphate [cytosol] + L-Glutamine [cytosol] + H+ [cytosol]
   Genes: WP_071153456.1 or WP_071154107.1

96. Dipeptide transport via ABC system (met-ala), EC 3.A.1.5.-
   met-L-ala-L [extracellular space] + H2O [cytosol] + ATP [cytosol] => ADP [cytosol] + Phosphate [cytosol] + H+ [cytosol] + met-L-ala-L [cytosol]
   Genes: WP_078080422.1

97. Dipeptide transport via ABC system (gly-asn), EC 3.A.1.5.-
   gly-asn-L [extracellular space] + H2O [cytosol] + ATP [cytosol] => gly-asn-L [cytosol] + ADP [cytosol] + Phosphate [cytosol] + H+ [cytosol]
   Genes: WP_078080422.1

98. Potassium uptake, EC 1.A.1.-.-
   K+ [extracellular space] <=> K+ [cytosol]
   Genes: WP_071153407.1 or WP_078080805.1

99. oligopeptide-transporting ATPase, EC 3.6.3.23, 3.A.1.5.-
   Ala-His [extracellular space] + H2O [cytosol] + ATP [cytosol] => ADP [cytosol] + Phosphate [cytosol] + H+ [cytosol] + Ala-His [cytosol]
   Genes: WP_078080422.1

100. thiamine transport via ABC system, EC 7.6.2.p
   Thiamin [extracellular space] + H2O [cytosol] + ATP [cytosol] => ADP [cytosol] + Phosphate [cytosol] + H+ [cytosol] + Thiamin [cytosol]
   Genes: WP_151897509.1 or WP_078080443.1

101. Maltose permease MAL31, EC 2.A.56.-.-
   L-Malate [extracellular space] + H+ [extracellular space] <=> H+ [cytosol] + L-Malate [cytosol]
   Genes: WP_071154527.1

102. L-cystine transport via ABC system, EC 3.A.1.3.-
   L-Cystine [extracellular space] + H2O [cytosol] + ATP [cytosol] <=> L-Cystine [cytosol] + ADP [cytosol] + Phosphate [cytosol] + H+ [cytosol]
   Genes: WP_071153013.1 or WP_058386841.1

103. Adenosylcobalamin transport via ABC system (periplasm), EC 3.6.3.33
   Calomide [extracellular space] + H2O [cytosol] + ATP [cytosol] => ADP [cytosol] + Phosphate [cytosol] + H+ [cytosol] + Calomide [cytosol]
   Genes: WP_071154695.1 or WP_071153100.1 or WP_058385758.1 or WP_071153099.1 or WP_071153026.1

104. D-alanyl-D-alanine (DalaDala) transport via ABC system (periplasm), EC 3.6.3.23
   Ala-Ala [extracellular space] + H2O [cytosol] + ATP [cytosol] => ADP [cytosol] + Phosphate [cytosol] + H+ [cytosol] + Ala-Ala [cytosol]
   Genes: WP_058385998.1 or WP_071152918.1 or WP_058384317.1 or WP_071153286.1 or WP_078080075.1 or WP_071153287.1 or WP_071152917.1

105. TRANS-RXN-213.ce
   Oxalate [extracellular space] + Formate [cytosol] <=> Formate [extracellular space] + Oxalate [cytosol]
   Genes: WP_078080430.1

106. H2Ot5
   H2O [cytosol] => H2O [extracellular space]

107. ATP phosphohydrolase (ferric-ion-transporting), EC 3.6.3.30, 7.2.2.e
   H2O [cytosol] + ATP [cytosol] + fe3 [extracellular space] => ADP [cytosol] + Phosphate [cytosol] + H+ [cytosol] + fe3 [cytosol]

108. O2 transport via diffusion
   O2 [extracellular space] <=> O2 [cytosol]

109. CO2 transporter via diffusion
   CO2 [extracellular space] <=> CO2 [cytosol]

110. Transport of 7,8-diaminononanoate, extracellular
   7-8-Diaminononanoate [cytosol] + H+ [cytosol] => H+ [extracellular space] + 7-8-Diaminononanoate [extracellular space]

111. 1,2 diacylglycerol transport via flipping (periplasm to cytoplasm, n-C18:0)
   1,2-Diacyl-sn-glycerol dioctadecanoyl [extracellular space] => 1,2-Diacyl-sn-glycerol dioctadecanoyl [cytosol]

112. Chloride/proton antiport
   H+ [cytosol] + 2 Cl- [extracellular space] => H+ [extracellular space] + 2 Cl- [cytosol]

113. Copper transport via ABC system
   Cu2+ [extracellular space] + H2O [cytosol] + ATP [cytosol] => Cu2+ [cytosol] + ADP [cytosol] + Phosphate [cytosol] + H+ [cytosol]
   Genes: WP_071153276.1 or WP_071154267.1 or WP_211272191.1 or WP_078080766.1 or WP_071153775.1

114. Copper-transporting ATPase, EC 3.6.3.-, 3.6.3.4, 3.A.3.-.-
   H2O [cytosol] + ATP [cytosol] + Cu2+ [cytosol] => ADP [cytosol] + Phosphate [cytosol] + Cu2+ [extracellular space] + H+ [cytosol]
   Genes: WP_071153276.1 or WP_071154267.1 or WP_211272191.1 or WP_078080766.1 or WP_071153775.1

115. zinc transport via ABC system, EC 3.A.1.15.-, 7.2.2.s
   Zn2+ [extracellular space] + H2O [cytosol] + ATP [cytosol] => Zn2+ [cytosol] + ADP [cytosol] + Phosphate [cytosol] + H+ [cytosol]
   Genes: WP_058385541.1 or WP_071153365.1 or WP_078080348.1

116. ZN2t4
   Zn2+ [cytosol] + H+ [extracellular space] + K+ [extracellular space] <=> Zn2+ [extracellular space] + H+ [cytosol] + K+ [cytosol]
   Genes: WP_058386616.1

117. magnesium transport in/out via permease (no H+), EC 1.A.35.-.-
   Mg [cytosol] <=> Mg [extracellular space]
   Genes: WP_071153463.1 or WP_058385157.1

118. Mg2+-importing ATPase, EC 3.6.3.2, 7.2.2.m
   H2O [cytosol] + ATP [cytosol] + Mg [extracellular space] => ADP [cytosol] + Phosphate [cytosol] + H+ [cytosol] + Mg [cytosol]

119. magnesium (Mg+2) transport in/out via proton antiport (periplasm)
   2 H+ [cytosol] + Mg [extracellular space] => 2 H+ [extracellular space] + Mg [cytosol]

120. cytochrome-c oxidase (H+/e- = 2), EC 1.9.3.1
   0.5 O2 [cytosol] + 6 H+ [cytosol] + 2 Cytochrome c2+ [cytosol] => H2O [cytosol] + 4 H+ [extracellular space] + 2 Cytochrome c3+ [cytosol]
   Genes: WP_071153597.1 and WP_078080577.1 and WP_058384840.1

121. cytochrome-c reductase (menaquinol 7: 3 protons), EC 1.10.2.2
   mql7 [cytosol] + H+ [cytosol] + 2 Cytochrome c3+ [cytosol] <=> Menaquinone 7 [cytosol] + 3 H+ [extracellular space] + 2 Cytochrome c2+ [cytosol]
   Genes: WP_058385051.1 and WP_058385050.1 and WP_078080516.1

Genes: WP_058386077.1, WP_071154134.1, WP_058383986.1, WP_058386040.1, WP_078080695.1, WP_058385879.1, WP_071153781.1, WP_071153129.1, WP_071153276.1, WP_071154267.1, WP_211272191.1, WP_078080766.1, WP_071153775.1, WP_078080770.1, WP_058386535.1, WP_078080237.1, WP_071153458.1, WP_078080422.1, WP_058385987.1, WP_071154304.1, WP_078080094.1, WP_071153026.1, WP_071154695.1, WP_071153100.1, WP_058385758.1, WP_071153099.1, WP_078080413.1, WP_071153721.1, WP_078080153.1, WP_078080707.1, WP_071153782.1, WP_078080192.1, WP_078080796.1, WP_058385998.1, WP_071152918.1, WP_058384317.1, WP_071153286.1, WP_078080075.1, WP_071153287.1, WP_071152917.1, WP_071153707.1, WP_071153855.1, WP_071153504.1, WP_071154544.1, WP_169835256.1, WP_071154384.1, WP_078080181.1, WP_078080257.1, WP_071152820.1, WP_177167580.1, WP_071153333.1, WP_071152816.1, WP_058386447.1, WP_071154383.1, WP_071154382.1, WP_071154381.1, WP_078080384.1, WP_058385880.1, WP_071153130.1, WP_179946134.1, WP_058386039.1, WP_071154527.1, WP_058385541.1, WP_071153365.1, WP_078080348.1, WP_071154538.1, WP_078080178.1, WP_058384162.1, WP_058384808.1, WP_071153582.1, WP_071153580.1, WP_071153581.1, WP_078080161.1, WP_078080434.1, WP_071152749.1, WP_058384488.1, WP_078080133.1, WP_078080135.1, WP_071153069.1, WP_058384216.1, WP_071154114.1, WP_078080701.1, WP_058386001.1, WP_058384743.1, WP_071152919.1, WP_078080598.1, WP_058386000.1, WP_169793196.1, WP_078080848.1, WP_058383918.1, WP_058384744.1, WP_151897504.1, WP_071154646.1, WP_058385021.1, WP_071154251.1, WP_058384120.1, WP_071152756.1, WP_071152755.1, WP_078080179.1, WP_245830301.1, WP_078080435.1, WP_071152963.1, WP_078080397.1, WP_058384215.1, WP_058384217.1, WP_078080774.1, WP_078080099.1, WP_078080466.1, WP_071153511.1, WP_058386616.1, WP_058385947.1, WP_078080193.1, WP_071152896.1, WP_071153719.1, WP_071153788.1, WP_071153024.1, WP_071153156.1, WP_071152838.1, WP_078080198.1, WP_071152837.1, WP_058384037.1, WP_071152836.1, WP_071153463.1, WP_058385157.1, WP_078080499.1, WP_058385357.1, WP_006828617.1, WP_078080795.1, WP_058385535.1, WP_071153107.1, WP_058384300.1, WP_211272198.1, WP_071153106.1, WP_071153652.1, WP_071152716.1, WP_058386416.1, WP_071153597.1, WP_078080577.1, WP_058384840.1, WP_058386083.1, WP_071154593.1, WP_071154592.1, WP_143039561.1, WP_078080571.1, WP_071153456.1, WP_071154107.1, WP_058385051.1, WP_058385050.1, WP_078080516.1, WP_071153407.1, WP_078080805.1, WP_151897509.1, WP_078080443.1, WP_078080500.1, WP_058385091.1, WP_078080501.1, WP_071153013.1, WP_058386841.1, WP_071153994.1, WP_078080430.1

Subsystem: Transport